MetaCyc:reactive oxygen species degradation in Arabidopsis thaliana
Subsystem of Model Exported from COBRA Toolbox (emilpaulitz/PCM), a genome-scale metabolic model of Arabidopsis thaliana. It holds 3 reactions and 4 genes.

reaction | equation | compartment | EC | gene rule | PMID
R00275: superoxide:superoxide oxidoreductase | 2 H+, proton + 2 Superoxide <=> O2, oxygen + Hydrogen peroxide | chloroplast | 1.15.1.1 | LOC116246899 or LOC116265130 or LOC116266153 | -
R00274: glutathione:hydrogen-peroxide oxidoreductase | Hydrogen peroxide + 2 Glutathione => 2 H2O, water + Glutathione disulfide | chloroplast | 1.11.1.9 | GPX7 [At4g31870] | -
R00009: hydrogen-peroxide:hydrogen-peroxide oxidoreductase | 2 Hydrogen peroxide => 2 H2O, water + O2, oxygen | chloroplast | 1.11.1.21, 1.11.1.6 | - | -

Genes: LOC116246899, LOC116265130, LOC116266153, GPX7